One subsystem of SRR9206423.asm1 (Gibbons-Lab/2021_microbiome_course_data), a genome-scale metabolic model of an organism or community that the file does not name: 3 reactions and 3 genes.
The model file names no subsystems; reactions are grouped by the subsystem or pathway that their identifiers have in BiGG, VMH, KEGG or MetaCyc, so a group may be only a fragment of its pathway.

1. Myo Inositol 1 phosphate synthase, EC 5.5.1.4
   D-Glucose 6-phosphate => 1D-myo-Inositol 1-phosphate  (cytosol)
   Genes: k141_66_18 or k141_69_15

2. 1D-myo-inositol-3-phosphate lyase (isomerizing), EC 5.5.1.4
   D-Glucose 6-phosphate <=> 1D-myo-Inositol 3-phosphate  (cytosol)
   Genes: k141_69_15

3. 1D-myo-Inositol 3-phosphate phosphohydrolase, EC 3.1.3.25
   H2O + 1D-myo-Inositol 3-phosphate => Myo-Inositol + Phosphate  (cytosol)
   Genes: k141_129_42

Genes: k141_66_18, k141_69_15, k141_129_42

Subsystem: Inositol phosphate metabolism